Glycerophospholipid metabolism in Blautia torques ERR1022325 (part 2 of 2)
Subsystem of AGORA2 Blautia torques ERR1022325, a genome-scale metabolic model of Blautia torques ERR1022325, version 2.01. It holds 179 reactions and 20 genes.

- H2O + Phosphatidylglycerophosphate (14-methyl-hexadecanoyl, anteiso-C17) -> Phosphatidylglycerol (14-methyl-hexadecanoyl, anteiso-C17) + phosphate in the cytosol. anteisoheptadecanoyl-Phosphatidylglycerophosphate phosphohydrolase (EC 3.1.3.27), encoded by ERR1022325.contigs.RAST.CDS.2393. MetaNetX MNXR28723.
- CDP-1,2-dianteisoheptadecanoylglycerol (14-methyl-hexadecanoyl, anteiso-C17) + L-serine -> CMP + H+ + Phosphatidylserine (14-methyl-hexadecanoyl, anteiso-C17) in the cytosol. anteisoheptadecanoyl-CDPdiacylglycerol-serine O-phosphatidyltransferase (EC 2.7.8.8), encoded by ERR1022325.contigs.RAST.CDS.562. MetaNetX MNXR28684.
- H+ + Phosphatidylserine (14-methyl-hexadecanoyl, anteiso-C17) -> CO2 + Phosphatidylethanolamine (14-methyl-hexadecanoyl, anteiso-C17) in the cytosol. anteisoheptadecanoyl-phosphatidylserine decarboxylase (EC 4.1.1.65), encoded by ERR1022325.contigs.RAST.CDS.561. MetaNetX MNXR28690.
- Glycerol 3-phosphate + H+ + fa1coa,Iso-C14:0 CoA Isotetradecanoyl-CoA -> 1-isotetradecanoyl-sn-glycerol 3-phosphate (12-methyl-tridecanoyl, iso-C14) + CoA in the cytosol. isotetradecanoyl-glycerol-3-phosphate O-acyltransferase (EC 2.3.1.15), encoded by ERR1022325.contigs.RAST.CDS.1445 and ERR1022325.contigs.RAST.CDS.1347. MetaNetX MNXR28664.
- 1-isotetradecanoyl-sn-glycerol 3-phosphate (12-methyl-tridecanoyl, iso-C14) + fa1coa,Iso-C14:0 CoA Isotetradecanoyl-CoA -> CoA + H+ + 1,2-diisotetradecanoyl-sn-glycerol 3-phosphate (12-methyl-tridecanoyl, iso-C14) in the cytosol. isotetradecanoyl-1-acylglycerol-3-phosphate O-acyltransferase (EC 2.3.1.51), encoded by ERR1022325.contigs.RAST.CDS.816 or ERR1022325.contigs.RAST.CDS.1235. MetaNetX MNXR28673.
- CTP + H+ + 1,2-diisotetradecanoyl-sn-glycerol 3-phosphate (12-methyl-tridecanoyl, iso-C14) -> CDP-1,2-diisotetradecanoylglycerol (12-methyl-tridecanoyl, iso-C14) + Diphosphate in the cytosol. isotetradecanoyl-phosphatidate cytidylyltransferase (EC 2.7.7.41), encoded by ERR1022325.contigs.RAST.CDS.474. MetaNetX MNXR80503.
- CDP-1,2-diisotetradecanoylglycerol (12-methyl-tridecanoyl, iso-C14) + Glycerol 3-phosphate -> CMP + H+ + Phosphatidylglycerophosphate (12-methyltridecanoyl, iso-C14) in the cytosol. isotetradecanoyl-CDPdiacylglycerolsn-glycerol-3-phosphate 3-phosphatidyltransferase (EC 2.7.8.5), encoded by ERR1022325.contigs.RAST.CDS.1425. MetaNetX MNXR28718.
- H2O + Phosphatidylglycerophosphate (12-methyltridecanoyl, iso-C14) -> Phosphatidylglycerol (12-methyltridecanoyl, iso-C14) + phosphate in the cytosol. isotetradecanoyl-Phosphatidylglycerophosphate phosphohydrolase (EC 3.1.3.27), encoded by ERR1022325.contigs.RAST.CDS.2393. MetaNetX MNXR28724.
- CDP-1,2-diisotetradecanoylglycerol (12-methyl-tridecanoyl, iso-C14) + L-serine -> CMP + H+ + Phosphatidylserine (12-methyl-tridecanoyl, iso-C14) in the cytosol. isotetradecanoyl-CDPdiacylglycerol-serine O-phosphatidyltransferase (EC 2.7.8.8), encoded by ERR1022325.contigs.RAST.CDS.562. MetaNetX MNXR28685.
- H+ + Phosphatidylserine (12-methyl-tridecanoyl, iso-C14) -> CO2 + Phosphatidylethanolamine (12-methyl-tridecanoyl, iso-C14) in the cytosol. isotetradecanoyl-phosphatidylserine decarboxylase (EC 4.1.1.65), encoded by ERR1022325.contigs.RAST.CDS.561. MetaNetX MNXR28691.
- Glycerol 3-phosphate + H+ + fa3coa,Iso-C15:0 CoA Isopentadecanoyl-CoA -> 1-isopentadecanoyl-sn-glycerol 3-phosphate (13-methyl-tetradecanoyl, iso-C15) + CoA in the cytosol. isopentadecanoyl-glycerol-3-phosphate O-acyltransferase (EC 2.3.1.15), encoded by ERR1022325.contigs.RAST.CDS.1445 and ERR1022325.contigs.RAST.CDS.1347. MetaNetX MNXR28665.
- 1-isopentadecanoyl-sn-glycerol 3-phosphate (13-methyl-tetradecanoyl, iso-C15) + fa3coa,Iso-C15:0 CoA Isopentadecanoyl-CoA -> CoA + H+ + 1,2-diisopentadecanoyl-sn-glycerol 3-phosphate (13-methyl-tetradecanoyl, iso-C15) in the cytosol. isopentadecanoyl-1-acylglycerol-3-phosphate O-acyltransferase (EC 2.3.1.51), encoded by ERR1022325.contigs.RAST.CDS.1235 or ERR1022325.contigs.RAST.CDS.816. MetaNetX MNXR28674.
- CTP + H+ + 1,2-diisopentadecanoyl-sn-glycerol 3-phosphate (13-methyl-tetradecanoyl, iso-C15) -> CDP-1,2-diisopentadecanoylglycerol (13-methyl-tetradecanoyl, iso-C15) + Diphosphate in the cytosol. isopentadecanoyl-phosphatidate cytidylyltransferase (EC 2.7.7.41), encoded by ERR1022325.contigs.RAST.CDS.474. MetaNetX MNXR80504.
- CDP-1,2-diisopentadecanoylglycerol (13-methyl-tetradecanoyl, iso-C15) + Glycerol 3-phosphate -> CMP + H+ + Phosphatidylglycerophosphate (13-methyltetradecanoyl, iso-C15) in the cytosol. isopentadecanoyl-CDPdiacylglycerolsn-glycerol-3-phosphate 3-phosphatidyltransferase (EC 2.7.8.5), encoded by ERR1022325.contigs.RAST.CDS.1425. MetaNetX MNXR28719.
- H2O + Phosphatidylglycerophosphate (13-methyltetradecanoyl, iso-C15) -> Phosphatidylglycerol (13-methyltetradecanoyl, iso-C15) + phosphate in the cytosol. isopentadecanoyl-Phosphatidylglycerophosphate phosphohydrolase (EC 3.1.3.27), encoded by ERR1022325.contigs.RAST.CDS.2393. MetaNetX MNXR28725.
- CDP-1,2-diisopentadecanoylglycerol (13-methyl-tetradecanoyl, iso-C15) + L-serine -> CMP + H+ + Phosphatidylserine (13-methyl-tetradecanoyl, iso-C15) in the cytosol. isopentadecanoyl-CDPdiacylglycerol-serine O-phosphatidyltransferase (EC 2.7.8.8), encoded by ERR1022325.contigs.RAST.CDS.562. MetaNetX MNXR28686.
- H+ + Phosphatidylserine (13-methyl-tetradecanoyl, iso-C15) -> CO2 + Phosphatidylethanolamine (13-methyl-tetradecanoyl, iso-C15) in the cytosol. isopentadecanoyl-phosphatidylserine decarboxylase (EC 4.1.1.65), encoded by ERR1022325.contigs.RAST.CDS.561. MetaNetX MNXR28692.
- Glycerol 3-phosphate + H+ + fa6coa,Iso-C16:0 CoA Isohexadecanoyl-CoA -> 1-isohexadecanoyl-sn-glycerol 3-phosphate (14-methyl-pentadecanoyl, iso-C16) + CoA in the cytosol. isohexadecanoyl-glycerol-3-phosphate O-acyltransferase (EC 2.3.1.15), encoded by ERR1022325.contigs.RAST.CDS.1445 and ERR1022325.contigs.RAST.CDS.1347. MetaNetX MNXR28667.
- 1-isohexadecanoyl-sn-glycerol 3-phosphate (14-methyl-pentadecanoyl, iso-C16) + fa6coa,Iso-C16:0 CoA Isohexadecanoyl-CoA -> CoA + H+ + 1,2-diisohexadecanoyl-sn-glycerol 3-phosphate (14-methyl-pentadecanoyl, iso-C16) in the cytosol. isohexadecanoyl-1-acylglycerol-3-phosphate O-acyltransferase (EC 2.3.1.51), encoded by ERR1022325.contigs.RAST.CDS.1235 or ERR1022325.contigs.RAST.CDS.816. MetaNetX MNXR28676.
- CTP + H+ + 1,2-diisohexadecanoyl-sn-glycerol 3-phosphate (14-methyl-pentadecanoyl, iso-C16) -> CDP-1,2-diisohexadecanoylglycerol (14-methyl-pentadecanoyl, iso-C16) + Diphosphate in the cytosol. isohexadecanoyl-phosphatidate cytidylyltransferase (EC 2.7.7.41), encoded by ERR1022325.contigs.RAST.CDS.474. MetaNetX MNXR80506.
- CDP-1,2-diisohexadecanoylglycerol (14-methyl-pentadecanoyl, iso-C16) + Glycerol 3-phosphate -> CMP + H+ + Phosphatidylglycerophosphate (14-methylpentadecanoyl, iso-C16) in the cytosol. isohexadecanoyl-CDPdiacylglycerolsn-glycerol-3-phosphate 3-phosphatidyltransferase (EC 2.7.8.5), encoded by ERR1022325.contigs.RAST.CDS.1425. MetaNetX MNXR28721.
- H2O + Phosphatidylglycerophosphate (14-methylpentadecanoyl, iso-C16) -> Phosphatidylglycerol (14-methylpentadecanoyl, iso-C16) + phosphate in the cytosol. isohexadecanoyl-Phosphatidylglycerophosphate phosphohydrolase (EC 3.1.3.27), encoded by ERR1022325.contigs.RAST.CDS.2393. MetaNetX MNXR28727.
- CDP-1,2-diisohexadecanoylglycerol (14-methyl-pentadecanoyl, iso-C16) + L-serine -> CMP + H+ + Phosphatidylserine (14-methyl-pentadecanoyl, iso-C16) in the cytosol. isohexadecanoyl-CDPdiacylglycerol-serine O-phosphatidyltransferase (EC 2.7.8.8), encoded by ERR1022325.contigs.RAST.CDS.562. MetaNetX MNXR28688.
- H+ + Phosphatidylserine (14-methyl-pentadecanoyl, iso-C16) -> CO2 + Phosphatidylethanolamine (14-methyl-pentadecanoyl, iso-C16) in the cytosol. isohexadecanoyl-phosphatidylserine decarboxylase (EC 4.1.1.65), encoded by ERR1022325.contigs.RAST.CDS.561. MetaNetX MNXR28694.
- Glycerol 3-phosphate + fa11coa, Iso-C17:0 CoA Isoheptadecanoyl-CoA -> 1-isoheptadecanoyl-sn-glycerol 3-phosphate (15-methyl-hexadecanoyl, iso-C17) + CoA in the cytosol. isoheptadecanoyl-glycerol-3-phosphate O-acyltransferase (EC 2.3.1.15), encoded by ERR1022325.contigs.RAST.CDS.1445 and ERR1022325.contigs.RAST.CDS.1347. MetaNetX MNXR28662.
- 1-isoheptadecanoyl-sn-glycerol 3-phosphate (15-methyl-hexadecanoyl, iso-C17) + fa11coa, Iso-C17:0 CoA Isoheptadecanoyl-CoA -> CoA + 1,2-diisoheptadecanoyl-sn-glycerol 3-phosphate (15-methyl-hexadecanoyl, iso-C17) in the cytosol. isoheptadecanoyl-1-acylglycerol-3-phosphate O-acyltransferase (EC 2.3.1.51), encoded by ERR1022325.contigs.RAST.CDS.1235 or ERR1022325.contigs.RAST.CDS.816. MetaNetX MNXR28672.
- CTP + H+ + 1,2-diisoheptadecanoyl-sn-glycerol 3-phosphate (15-methyl-hexadecanoyl, iso-C17) -> CDP-1,2-diisoheptadecanoylglycerol (15-methyl-hexadecanoyl, iso-C17) + Diphosphate in the cytosol. isoheptadecanoyl-phosphatidate cytidylyltransferase (EC 2.7.7.41), encoded by ERR1022325.contigs.RAST.CDS.474. MetaNetX MNXR80501.
- CDP-1,2-diisoheptadecanoylglycerol (15-methyl-hexadecanoyl, iso-C17) + Glycerol 3-phosphate -> CMP + H+ + Phosphatidylglycerophosphate (15-methyl-hexadecanoyl, iso-C17) in the cytosol. isoheptadecanoyl-CDPdiacylglycerolsn-glycerol-3-phosphate 3-phosphatidyltransferase (EC 2.7.8.5), encoded by ERR1022325.contigs.RAST.CDS.1425. MetaNetX MNXR28716.
- H2O + Phosphatidylglycerophosphate (15-methyl-hexadecanoyl, iso-C17) -> Phosphatidylglycerol (15-methyl-hexadecanoyl, iso-C17) + phosphate in the cytosol. isoheptadecanoyl-Phosphatidylglycerophosphate phosphohydrolase (EC 3.1.3.27), encoded by ERR1022325.contigs.RAST.CDS.2393. MetaNetX MNXR28722.
- CDP-1,2-diisoheptadecanoylglycerol (15-methyl-hexadecanoyl, iso-C17) + L-serine -> CMP + H+ + Phosphatidylserine (15-methyl-hexadecanoyl, iso-C17) in the cytosol. isoheptadecanoyl-CDPdiacylglycerol-serine O-phosphatidyltransferase (EC 2.7.8.8), encoded by ERR1022325.contigs.RAST.CDS.562. MetaNetX MNXR28683.
- H+ + Phosphatidylserine (15-methyl-hexadecanoyl, iso-C17) -> CO2 + Phosphatidylethanolamine (15-methyl-hexadecanoyl, iso-C17) in the cytosol. isoheptadecanoyl-phosphatidylserine decarboxylase (EC 4.1.1.65), encoded by ERR1022325.contigs.RAST.CDS.561. MetaNetX MNXR28689.
- CTP + Glycerol 3-phosphate + H+ -> CDPglycerol + Diphosphate in the cytosol. glycerol-3-phosphate cytidylyltransferase (EC 2.7.7.39), no gene assigned. MetaNetX MNXR99874.
- Glycerol 3-phosphate + NAD+ <-> Dihydroxyacetone phosphate + H+ + NADH in the cytosol. Glycerol-3-Phosphate Dehydrogenase (NAD) (EC 1.1.1.94), encoded by ERR1022325.contigs.RAST.CDS.1444. MetaNetX MNXR2438.
- Dihydroxyacetone phosphate + H2O -> glycerone + phosphate in the cytosol. Alkaline Phosphatase (EC 3.1.3.1), encoded by ERR1022325.contigs.RAST.CDS.1607. MetaNetX MNXR662.
- Glycerol 3-phosphate + NADP+ -> Dihydroxyacetone phosphate + H+ + NADPH in the cytosol. glycerol-3-phosphate dehydrogenase (NADP) (EC 1.1.1.94), encoded by ERR1022325.contigs.RAST.CDS.1444. Rhea 11099; KEGG R00844; MetaNetX MNXR99877.
- CDP-1,2-ditetradecanoylglycerol + L-serine -> CMP + H+ + phosphatidylserine (ditetradecanoyl, n-C14:0) in the cytosol. Phosphatidylserine syntase (n-C14:0) (EC 2.7.8.8), encoded by ERR1022325.contigs.RAST.CDS.562. MetaNetX MNXR69813.
- H+ + phosphatidylserine (ditetradecanoyl, n-C14:0) -> CO2 + phosphatidylethanolamine (ditetradecanoyl, n-C14:0) in the cytosol. Phosphatidylserine decarboxylase (n-C14:0) (EC 4.1.1.65), encoded by ERR1022325.contigs.RAST.CDS.561. MetaNetX MNXR69802.
- 1,2-Diacyl-sn-glycerol (didodecanoyl, n-C12:0) + ATP -> ADP + H+ + 1,2-didodecanoyl-sn-glycerol 3-phosphate in the cytosol. diacylglycerol kinase (n-C12:0) (EC 2.7.1.107), encoded by ERR1022325.contigs.RAST.CDS.2512. MetaNetX MNXR94179.
- 1,2-Diacyl-sn-glycerol (ditetradecanoyl, n-C14:0) + ATP -> ADP + H+ + 1,2-ditetradecanoyl-sn-glycerol 3-phosphate in the cytosol. diacylglycerol kinase (n-C14:0) (EC 2.7.1.107), encoded by ERR1022325.contigs.RAST.CDS.2512. MetaNetX MNXR94180.
- 1,2-Diacyl-sn-glycerol (ditetradec-7-enoyl, n-C14:1) + ATP -> ADP + H+ + 1,2-ditetradec-7-enoyl-sn-glycerol 3-phosphate in the cytosol. diacylglycerol kinase (n-C14:1) (EC 2.7.1.107), encoded by ERR1022325.contigs.RAST.CDS.2512. MetaNetX MNXR94181.
- 1,2-Diacyl-sn-glycerol (dihexadecanoyl, n-C16:0) + ATP -> ADP + H+ + 1,2-dihexadecanoyl-sn-glycerol 3-phosphate in the cytosol. diacylglycerol kinase (n-C16:0) (EC 2.7.1.107), encoded by ERR1022325.contigs.RAST.CDS.2512. MetaNetX MNXR82117.
- 1,2-Diacyl-sn-glycerol (dihexadec-9-enoyl, n-C16:1) + ATP -> ADP + H+ + 1,2-dihexadec-9-enoyl-sn-glycerol 3-phosphate in the cytosol. diacylglycerol kinase (n-C16:1) (EC 2.7.1.107), encoded by ERR1022325.contigs.RAST.CDS.2512. MetaNetX MNXR94182.
- 1,2-Diacyl-sn-glycerol (dioctadecanoyl, n-C18:0) + ATP -> ADP + H+ + 1,2-dioctadecanoyl-sn-glycerol 3-phosphate in the cytosol. diacylglycerol kinase (n-C18:0) (EC 2.7.1.107), encoded by ERR1022325.contigs.RAST.CDS.2512. MetaNetX MNXR94183.
- 1,2-Diacyl-sn-glycerol (dioctadec-11-enoyl, n-C18:1) + ATP -> ADP + H+ + 1,2-dioctadec-11-enoyl-sn-glycerol 3-phosphate in the cytosol. diacylglycerol kinase (n-C18:1) (EC 2.7.1.107), encoded by ERR1022325.contigs.RAST.CDS.2512. MetaNetX MNXR94184.
- sn-Glycero-3-phosphocholine + H2O -> Choline + Glycerol 3-phosphate + H+ in the cytosol. Glycerophosphodiester Phosphodiesterase (Glycerophosphocholine) (EC 3.1.4.2, 3.1.4.46), encoded by ERR1022325.contigs.RAST.CDS.2106. Rhea 16064; KEGG R01030; MetaNetX MNXR100410.
- 1,2-Dianteisoheptadecanoyl-sn-glycerol + ATP -> ADP + H+ + 1,2-dianteisoheptadecanoyl-sn-glycerol 3-phosphate (14-methyl-hexadecanoyl, anteiso-C17) in the cytosol. anteisoheptadecanoyl-Diacylglycerol kinase (EC 2.7.1.107), encoded by ERR1022325.contigs.RAST.CDS.2512. MetaNetX MNXR28711.
- 1,2-Dianteisopentadecanoyl-sn-glycerol + ATP -> ADP + H+ + 1,2-dianteisopentadecanoyl-sn-glycerol 3-phosphate (12-methyl-tetradecanoyl, anteiso-C15) in the cytosol. anteisopentadecanoyl-Diacylglycerol kinase (EC 2.7.1.107), encoded by ERR1022325.contigs.RAST.CDS.2512. MetaNetX MNXR28714.
- 1,2-Diisoheptadecanoyl-sn-glycerol + ATP -> ADP + H+ + 1,2-diisoheptadecanoyl-sn-glycerol 3-phosphate (15-methyl-hexadecanoyl, iso-C17) in the cytosol. isoheptadecanoyl-Diacylglycerol kinase (EC 2.7.1.107), encoded by ERR1022325.contigs.RAST.CDS.2512. MetaNetX MNXR28710.
- 1,2-Diisohexadecanoyl-sn-glycerol + ATP -> ADP + H+ + 1,2-diisohexadecanoyl-sn-glycerol 3-phosphate (14-methyl-pentadecanoyl, iso-C16) in the cytosol. isohexadecanoyl-Diacylglycerol kinase (EC 2.7.1.107), encoded by ERR1022325.contigs.RAST.CDS.2512. MetaNetX MNXR28715.
- 1,2-Diisopentadecanoyl-sn-glycerol + ATP -> ADP + H+ + 1,2-diisopentadecanoyl-sn-glycerol 3-phosphate (13-methyl-tetradecanoyl, iso-C15) in the cytosol. isopentadecanoyl-Diacylglycerol kinase (EC 2.7.1.107), encoded by ERR1022325.contigs.RAST.CDS.2512. MetaNetX MNXR28713.
- 1,2-Diisotetradecanoyl-sn-glycerol + ATP -> ADP + H+ + 1,2-diisotetradecanoyl-sn-glycerol 3-phosphate (12-methyl-tridecanoyl, iso-C14) in the cytosol. isotetradecanoyl-Diacylglycerol kinase (EC 2.7.1.107), encoded by ERR1022325.contigs.RAST.CDS.2512. MetaNetX MNXR28712.
- 1-Acyl-sn-glycero-3-phosphoethanolamine (n-C12:0) + H2O -> laurate + sn-Glycero-3-phosphoethanolamine + H+ in the cytosol. Lysophospholipase L1 (2-acylglycerophosphoethanolamine, n-C12:0) (EC 3.1.1.5), encoded by ERR1022325.contigs.RAST.CDS.1017. MetaNetX MNXR94194.
- sn-Glycero-3-phosphoethanolamine + H2O -> Ethanolamine + Glycerol 3-phosphate + H+ in the cytosol. Glycerophosphodiester phosphodiesterase (Glycerophosphoethanolamine) (EC 3.1.4.46), encoded by ERR1022325.contigs.RAST.CDS.2106. MetaNetX MNXR2803.
- 1-Acyl-sn-glycero-3-phosphoethanolamine (n-C14:0) + H2O -> sn-Glycero-3-phosphoethanolamine + H+ + tetradecanoate (n-C14:0) in the cytosol. Lysophospholipase L1 (2-acylglycerophosphoethanolamine, n-C14:0) (EC 3.1.1.5), encoded by ERR1022325.contigs.RAST.CDS.1017. MetaNetX MNXR3277.
- 1-Acyl-sn-glycero-3-phosphoethanolamine (n-C14:1) + H2O -> sn-Glycero-3-phosphoethanolamine + H+ + tetradecenoate (n-C14:1) in the cytosol. Lysophospholipase L1 (2-acylglycerophosphoethanolamine, n-C14:1) (EC 3.1.1.5), encoded by ERR1022325.contigs.RAST.CDS.1017. MetaNetX MNXR94195.
- 1-Acyl-sn-glycero-3-phosphoethanolamine (n-C16:0) + H2O -> sn-Glycero-3-phosphoethanolamine + H+ + Hexadecanoate (n-C16:0) in the cytosol. Lysophospholipase L1 (2-acylglycerophosphoethanolamine, n-C16:0) (EC 3.1.1.5), encoded by ERR1022325.contigs.RAST.CDS.1017. MetaNetX MNXR3279.
- 1-Acyl-sn-glycero-3-phosphoethanolamine (n-C16:1) + H2O -> sn-Glycero-3-phosphoethanolamine + H+ + Hexadecenoate (n-C16:1) in the cytosol. Lysophospholipase L1 (2-acylglycerophosphoethanolamine, n-C16:1) (EC 3.1.1.5), encoded by ERR1022325.contigs.RAST.CDS.1017. MetaNetX MNXR94196.
- 1-Acyl-sn-glycero-3-phosphoethanolamine (n-C18:0) + H2O -> sn-Glycero-3-phosphoethanolamine + H+ + octadecanoate (n-C18:0) in the cytosol. Lysophospholipase L1 (2-acylglycerophosphoethanolamine, n-C18:0) (EC 3.1.1.5), encoded by ERR1022325.contigs.RAST.CDS.1017. MetaNetX MNXR80382.
- 1-Acyl-sn-glycero-3-phosphoethanolamine (n-C18:1) + H2O -> sn-Glycero-3-phosphoethanolamine + H+ + octadecenoate (n-C18:1) in the cytosol. Lysophospholipase L1 (2-acylglycerophosphoethanolamine, n-C18:1) (EC 3.1.1.5), encoded by ERR1022325.contigs.RAST.CDS.1017. MetaNetX MNXR80383.
- 1-Acyl-sn-glycero-3-phosphoglycerol (n-C12:0) + H2O -> laurate + Glycerophosphoglycerol + H+ in the cytosol. Lysophospholipase L1 (2-acylglycerophosphoglycerol, n-C12:0) (EC 3.1.1.5), encoded by ERR1022325.contigs.RAST.CDS.1017. MetaNetX MNXR94197.
- Glycerophosphoglycerol + H2O -> Glycerol 3-phosphate + Glycerol + H+ in the cytosol. Glycerophosphodiester phosphodiesterase (Glycerophosphoglycerol) (EC 3.1.4.46), encoded by ERR1022325.contigs.RAST.CDS.2106. MetaNetX MNXR69183.
- 1-Acyl-sn-glycero-3-phosphoglycerol (n-C14:0) + H2O -> Glycerophosphoglycerol + H+ + tetradecanoate (n-C14:0) in the cytosol. Lysophospholipase L1 (2-acylglycerophosphoglycerol, n-C14:0) (EC 3.1.1.5), encoded by ERR1022325.contigs.RAST.CDS.1017. MetaNetX MNXR94198.
- 1-Acyl-sn-glycero-3-phosphoglycerol (n-C14:1) + H2O -> Glycerophosphoglycerol + H+ + tetradecenoate (n-C14:1) in the cytosol. Lysophospholipase L1 (2-acylglycerophosphoglycerol, n-C14:1) (EC 3.1.1.5), encoded by ERR1022325.contigs.RAST.CDS.1017. MetaNetX MNXR94199.
- 1-Acyl-sn-glycero-3-phosphoglycerol (n-C16:0) + H2O -> Glycerophosphoglycerol + H+ + Hexadecanoate (n-C16:0) in the cytosol. Lysophospholipase L1 (2-acylglycerophosphoglycerol, n-C16:0) (EC 3.1.1.5), encoded by ERR1022325.contigs.RAST.CDS.1017. MetaNetX MNXR94200.
- 1-Acyl-sn-glycero-3-phosphoglycerol (n-C16:1) + H2O -> Glycerophosphoglycerol + H+ + Hexadecenoate (n-C16:1) in the cytosol. Lysophospholipase L1 (2-acylglycerophosphoglycerol, n-C16:1) (EC 3.1.1.5), encoded by ERR1022325.contigs.RAST.CDS.1017. MetaNetX MNXR94201.
- 1-Acyl-sn-glycero-3-phosphoglycerol (n-C18:0) + H2O -> Glycerophosphoglycerol + H+ + octadecanoate (n-C18:0) in the cytosol. Lysophospholipase L1 (2-acylglycerophosphoglycerol, n-C18:0) (EC 3.1.1.5), encoded by ERR1022325.contigs.RAST.CDS.1017. MetaNetX MNXR94202.
- 1-Acyl-sn-glycero-3-phosphoglycerol (n-C18:1) + H2O -> Glycerophosphoglycerol + H+ + octadecenoate (n-C18:1) in the cytosol. Lysophospholipase L1 (2-acylglycerophosphoglycerol, n-C18:1) (EC 3.1.1.5), encoded by ERR1022325.contigs.RAST.CDS.1017. MetaNetX MNXR69346.
- 2-dodecanoyl-sn-glycerol 3-phosphate + H2O -> laurate + Glycerol 3-phosphate + 2 H+ in the cytosol. Lysophospholipase L2 (2-acylglycerophosphotidate, n-C12:0) (EC 3.1.1.5), encoded by ERR1022325.contigs.RAST.CDS.1017. MetaNetX MNXR69347.
- 2-tetradecanoyl-sn-glycerol 3-phosphate + H2O -> Glycerol 3-phosphate + 2 H+ + tetradecanoate (n-C14:0) in the cytosol. Lysophospholipase L2 (2-acylglycerophosphotidate, n-C14:0) (EC 3.1.1.5), encoded by ERR1022325.contigs.RAST.CDS.1017. MetaNetX MNXR69348.
- 2-tetradec-7-enoyl-sn-glycerol 3-phosphate + H2O -> Glycerol 3-phosphate + 2 H+ + tetradecenoate (n-C14:1) in the cytosol. Lysophospholipase L2 (2-acylglycerophosphotidate, n-C14:1) (EC 3.1.1.5), encoded by ERR1022325.contigs.RAST.CDS.1017. MetaNetX MNXR69349.
- 2-hexadecanoyl-sn-glycerol 3-phosphate + H2O -> Glycerol 3-phosphate + 2 H+ + Hexadecanoate (n-C16:0) in the cytosol. Lysophospholipase L2 (2-acylglycerophosphotidate, n-C16:0) (EC 3.1.1.5), encoded by ERR1022325.contigs.RAST.CDS.1017. MetaNetX MNXR83224.
- 2-hexadec-9-enoyl-sn-glycerol 3-phosphate + H2O -> Glycerol 3-phosphate + 2 H+ + Hexadecenoate (n-C16:1) in the cytosol. Lysophospholipase L2 (2-acylglycerophosphotidate, n-C16:1) (EC 3.1.1.5), encoded by ERR1022325.contigs.RAST.CDS.1017. MetaNetX MNXR80385.
- 2-octadecanoyl-sn-glycerol 3-phosphate + H2O -> Glycerol 3-phosphate + 2 H+ + octadecanoate (n-C18:0) in the cytosol. Lysophospholipase L2 (2-acylglycerophosphotidate, n-C18:0) (EC 3.1.1.5), encoded by ERR1022325.contigs.RAST.CDS.1017. MetaNetX MNXR83225.
- 2-octadec-11-enoyl-sn-glycerol 3-phosphate + H2O -> Glycerol 3-phosphate + 2 H+ + octadecenoate (n-C18:1) in the cytosol. Lysophospholipase L2 (2-acylglycerophosphotidate, n-C18:1) (EC 3.1.1.5), encoded by ERR1022325.contigs.RAST.CDS.1017. MetaNetX MNXR69352.
- 2-Acyl-sn-glycero-3-phosphoethanolamine (n-C12:0) + H2O -> laurate + sn-Glycero-3-phosphoethanolamine + H+ in the cytosol. Lysophospholipase L2 (2-acylglycerophosphoethanolamine, n-C12:0) (EC 3.1.1.5), encoded by ERR1022325.contigs.RAST.CDS.1017. MetaNetX MNXR94217.
- 2-Acyl-sn-glycero-3-phosphoethanolamine (n-C14:0) + H2O -> sn-Glycero-3-phosphoethanolamine + H+ + tetradecanoate (n-C14:0) in the cytosol. Lysophospholipase L2 (2-acylglycerophosphoethanolamine, n-C14:0) (EC 3.1.1.5), encoded by ERR1022325.contigs.RAST.CDS.1017. MetaNetX MNXR3312.
- 2-Acyl-sn-glycero-3-phosphoethanolamine (n-C14:1) + H2O -> sn-Glycero-3-phosphoethanolamine + H+ + tetradecenoate (n-C14:1) in the cytosol. Lysophospholipase L2 (2-acylglycerophosphoethanolamine, n-C14:1) (EC 3.1.1.5), encoded by ERR1022325.contigs.RAST.CDS.1017. MetaNetX MNXR94218.
- 2-Acyl-sn-glycero-3-phosphoethanolamine (n-C16:0) + H2O -> sn-Glycero-3-phosphoethanolamine + H+ + Hexadecanoate (n-C16:0) in the cytosol. Lysophospholipase L2 (2-acylglycerophosphoethanolamine, n-C16:0) (EC 3.1.1.5), encoded by ERR1022325.contigs.RAST.CDS.1017. MetaNetX MNXR69370.
- 2-Acyl-sn-glycero-3-phosphoethanolamine (n-C16:1) + H2O -> sn-Glycero-3-phosphoethanolamine + H+ + Hexadecenoate (n-C16:1) in the cytosol. Lysophospholipase L2 (2-acylglycerophosphoethanolamine, n-C16:1) (EC 3.1.1.5), encoded by ERR1022325.contigs.RAST.CDS.1017. MetaNetX MNXR94219.
- 2-Acyl-sn-glycero-3-phosphoethanolamine (n-C18:0) + H2O -> sn-Glycero-3-phosphoethanolamine + H+ + octadecanoate (n-C18:0) in the cytosol. Lysophospholipase L2 (2-acylglycerophosphoethanolamine, n-C18:0) (EC 3.1.1.5), encoded by ERR1022325.contigs.RAST.CDS.1017. MetaNetX MNXR69371.
- 2-Acyl-sn-glycero-3-phosphoethanolamine (n-C18:1) + H2O -> sn-Glycero-3-phosphoethanolamine + H+ + octadecenoate (n-C18:1) in the cytosol. Lysophospholipase L2 (2-acylglycerophosphoethanolamine, n-C18:1) (EC 3.1.1.5), encoded by ERR1022325.contigs.RAST.CDS.1017. MetaNetX MNXR94220.
- 2-Acyl-sn-glycero-3-phosphoglycerol (n-C12:0) + H2O -> laurate + Glycerophosphoglycerol + H+ in the cytosol. Lysophospholipase L2 (2-acylglycerophosphoglycerol, n-C12:0) (EC 3.1.1.5), encoded by ERR1022325.contigs.RAST.CDS.1017. MetaNetX MNXR94221.
- 2-Acyl-sn-glycero-3-phosphoglycerol (n-C14:0) + H2O -> Glycerophosphoglycerol + H+ + tetradecanoate (n-C14:0) in the cytosol. Lysophospholipase L2 (2-acylglycerophosphoglycerol, n-C14:0) (EC 3.1.1.5), encoded by ERR1022325.contigs.RAST.CDS.1017. MetaNetX MNXR94222.
- 2-Acyl-sn-glycero-3-phosphoglycerol (n-C14:1) + H2O -> Glycerophosphoglycerol + H+ + tetradecenoate (n-C14:1) in the cytosol. Lysophospholipase L2 (2-acylglycerophosphoglycerol, n-C14:1) (EC 3.1.1.5), encoded by ERR1022325.contigs.RAST.CDS.1017. MetaNetX MNXR94223.
- 2-Acyl-sn-glycero-3-phosphoglycerol (n-C16:0) + H2O -> Glycerophosphoglycerol + H+ + Hexadecanoate (n-C16:0) in the cytosol. Lysophospholipase L2 (2-acylglycerophosphoglycerol, n-C16:0) (EC 3.1.1.5), encoded by ERR1022325.contigs.RAST.CDS.1017. MetaNetX MNXR94224.
- 2-Acyl-sn-glycero-3-phosphoglycerol (n-C16:1) + H2O -> Glycerophosphoglycerol + H+ + Hexadecenoate (n-C16:1) in the cytosol. Lysophospholipase L2 (2-acylglycerophosphoglycerol, n-C16:1) (EC 3.1.1.5), encoded by ERR1022325.contigs.RAST.CDS.1017. MetaNetX MNXR94225.
- 2-Acyl-sn-glycero-3-phosphoglycerol (n-C18:0) + H2O -> Glycerophosphoglycerol + H+ + octadecanoate (n-C18:0) in the cytosol. Lysophospholipase L2 (2-acylglycerophosphoglycerol, n-C18:0) (EC 3.1.1.5), encoded by ERR1022325.contigs.RAST.CDS.1017. MetaNetX MNXR94226.
- 2-Acyl-sn-glycero-3-phosphoglycerol (n-C18:1) + H2O -> Glycerophosphoglycerol + H+ + octadecenoate (n-C18:1) in the cytosol. Lysophospholipase L2 (2-acylglycerophosphoglycerol, n-C18:1) (EC 3.1.1.5), encoded by ERR1022325.contigs.RAST.CDS.1017. MetaNetX MNXR94227.